Pathway: Nitrotoluene degradation - Leisingera sp. NJS201
KEGG pathway lev00633
Organism: Leisingera sp. NJS201 (Prokaryotes > Bacteria > Alphaproteobacteria > Leisingera)
The steps and any description are KEGG's general ones. This genome's genes are matched to them by orthology.
Class: Metabolism > Xenobiotics biodegradation and metabolism

Reactions:
Trinitrotoluene => 4-Hydroxylamino-2,6-dinitrotoluene. Trinitrotoluene + 2 NADPH + 2 H+ <=> 4-Hydroxylamino-2,6-dinitrotoluene + 2 NADP+ + H2O (R08014, EC 1.-.-.-). Catalysed by N-ethylmaleimide reductase: ETW23_23255.
Trinitrotoluene => 4-Hydroxylamino-2,6-dinitrotoluene. Trinitrotoluene + 2 NADH + 2 H+ <=> 4-Hydroxylamino-2,6-dinitrotoluene + 2 NAD+ + H2O (R08017, EC 1.-.-.-). Catalysed by N-ethylmaleimide reductase: ETW23_23255.
Trinitrotoluene => 2-Hydroxylamino-4,6-dinitrotoluene. Trinitrotoluene + 2 NADH + 2 H+ <=> 2-Hydroxylamino-4,6-dinitrotoluene + 2 NAD+ + H2O (R08042, EC 1.-.-.-). Catalysed by N-ethylmaleimide reductase: ETW23_23255.
